Arnold2014_fum2_Cold_Loopless_tpt2 (HAHerrmann/FluxSamplingCol0Fum2): cysteine synthesis
Organism: Arabidopsis thaliana
6 reactions and 13 genes.

1. Ser O-acetyltransferase, EC 2.3.1.30
   Serine + Acetyl-Coenzyme A → CoA + O-Acetyl-L-serine  (cytosol)
   Genes: 6*(SERAT2;1 or ATSERAT3;1 or SERAT2;2 or SERAT3;2 or SERAT1;1) Closed in the default model.

2. Cys synthase, EC 2.5.1.47
   Hydrogen sulfide + O-Acetyl-L-serine → H+, proton + Cysteine + Acetate  (cytosol)
   Genes: 2*(OASA1 or OASA2) Closed in the default model.

3. Ser O-acetyltransferase, EC 2.3.1.30
   Serine + Acetyl-Coenzyme A → CoA + O-Acetyl-L-serine  (chloroplast)
   Genes: 6*(SERAT2;1 or SERAT2;2) Closed in the default model.

4. Cys synthase, EC 2.5.1.47
   O-Acetyl-L-serine + Hydrogen sulfide → H+, proton + Cysteine + Acetate  (chloroplast)
   Genes: 2*(CYSC1 or CS26 or OASA1 or OASB) Closed in the default model.

5. Ser O-acetyltransferase, EC 2.3.1.30
   Serine + Acetyl-Coenzyme A → CoA + O-Acetyl-L-serine  (mitochondrion)
   Genes: 6*(SERAT2;1 or SERAT2;2) Closed in the default model.

6. Cys synthase, EC 2.5.1.47
   Hydrogen sulfide + O-Acetyl-L-serine → Cysteine + Acetate + H+, proton  (mitochondrion)
   Genes: 2*(CYSC1 or CS26 or OASB or CYSD2) Closed in the default model.